Lactobacillus reuteri MM2-3 (Tjmoutinho/Lactobacillus): Fructose and mannose metabolism
Organism: Limosilactobacillus reuteri MM2-3
7 reactions and 7 genes.
The model file names no subsystems; reactions are grouped by the subsystem or pathway that their identifiers have in BiGG, VMH, KEGG or MetaCyc, so a group may be only a fragment of its pathway.

1. D-Glucitol:NAD+ 2-oxidoreductase, EC 1.1.1.124, 1.1.1.138, 1.1.1.14
   NAD + Sorbitol <=> NADH + H+ + D-Fructose  (cytosol)
   Genes: 585517_._3_._peg_._316

2. ATP:D-fructose 1-phosphotransferase, EC 2.7.1.3
   ATP + D-Fructose <=> ADP + H+ + D-fructose-1-phosphate  (cytosol)
   Genes: 585517_._3_._peg_._79

3. ATP:D-fructose-1-phosphate 6-phosphotransferase, EC 2.7.1.56
   ATP + D-fructose-1-phosphate <=> ADP + H+ + D-fructose-1,6-bisphosphate  (cytosol)
   Genes: 585517_._3_._peg_._232

4. D-Fructose 1-phosphate D-glyceraldehyde-3-phosphate-lyase, EC 4.1.2.13
   D-fructose-1-phosphate <=> Glycerone-phosphate + D-Glyceraldehyde  (cytosol)
   Genes: 585517_._3_._peg_._1623

5. L-Rhamnulose-1-phosphate lactaldehyde-lyase, EC 4.1.2.19
   L-Rhamnulose 1-phosphate <=> Glycerone-phosphate + L-Lactaldehyde  (cytosol)
   Genes: 585517_._3_._peg_._144

6. ATP:D-glyceraldehyde 3-phosphotransferase, EC 2.7.1.28
   ATP + D-Glyceraldehyde <=> ADP + H+ + Glyceraldehyde3-phosphate  (cytosol)
   Genes: 585517_._3_._peg_._1266

7. D-Mannose 6-phosphate 1,6-phosphomutase, EC 5.4.2.8
   D-mannose-6-phosphate <=> D-Mannose1-phosphate  (cytosol)
   Genes: 585517_._3_._peg_._1193

Genes: 585517_._3_._peg_._1266, 585517_._3_._peg_._232, 585517_._3_._peg_._79, 585517_._3_._peg_._1623, 585517_._3_._peg_._316, 585517_._3_._peg_._144, 585517_._3_._peg_._1193